AGORA2 Streptococcus pneumoniae EU NP01: Tryptophan metabolism
Organism: Streptococcus pneumoniae EU NP01
8 reactions and 11 genes.

1. anthranilate synthase (ANS), EC 4.1.3.27
   chorismate + L-glutamine -> anthranilate + L-glutamate + H+ + Pyruvate  (cytosol)
   Genes: 760877.3.1852_2.peg or 760877.3.1853_1.peg

2. anthranilate phosphoribosyltransferase (ANPRT), EC 2.4.2.18
   anthranilate + 5-Phospho-alpha-D-ribose 1-diphosphate -> Diphosphate + N-(5-Phospho-D-ribosyl)anthranilate  (cytosol)
   Genes: 760877.3.1851_5.peg

3. phosphoribosylanthranilate isomerase (PRAI), EC 5.3.1.24
   N-(5-Phospho-D-ribosyl)anthranilate <-> 1-(2-Carboxyphenylamino)-1-deoxy-D-ribulose 5-phosphate  (cytosol)
   Genes: 760877.3.1849_6.peg

4. indole-3-glycerol-phosphate synthase (IGPS), EC 4.1.1.48
   1-(2-Carboxyphenylamino)-1-deoxy-D-ribulose 5-phosphate + H+ -> C-(3-Indolyl)-glycerol 3-phosphate + CO2 + H2O  (cytosol)
   Genes: 760877.3.1850_9.peg

5. tryptophan synthase (indoleglycerol phosphate) (TRPS1), EC 4.2.1.20
   C-(3-Indolyl)-glycerol 3-phosphate + L-serine -> Glyceraldehyde 3-phosphate + H2O + L-tryptophan  (cytosol)
   Genes: 760877.3.1847_10.peg or 760877.3.1848_11.peg

6. (1S,2R)-1-C-(indol-3-yl)glycerol 3-phosphate (TRPS3r), EC 4.2.1.20
   C-(3-Indolyl)-glycerol 3-phosphate <-> Glyceraldehyde 3-phosphate + Indole  (cytosol)
   Genes: SPAR136_RS12390 and SPAR136_RS12395

7. tryptophan synthase (indole) (TRPS2), EC 4.2.1.122, 4.2.1.20
   Indole + L-serine -> H2O + L-tryptophan  (cytosol)
   Genes: SPAR136_RS12390 and SPAR136_RS12395

8. anthranilate synthase 2 (ANS2), EC 4.1.3.27
   chorismate + Ammonium -> anthranilate + H2O + H+ + Pyruvate  (cytosol)
   Genes: SPAR136_RS12415 and SPAR136_RS12420

Genes: 760877.3.1851_5.peg, 760877.3.1852_2.peg, 760877.3.1853_1.peg, SPAR136_RS12415, SPAR136_RS12420, 760877.3.1850_9.peg, 760877.3.1849_6.peg, 760877.3.1847_10.peg, 760877.3.1848_11.peg, SPAR136_RS12390, SPAR136_RS12395